One subsystem of KBase model GCF_000940845.1, a genome-scale metabolic model of Propionibacterium freudenreichii subsp. freudenreichii: 7 reactions and 8 genes.
The model file names no subsystems; reactions are grouped by the subsystem or pathway that their identifiers have in BiGG, VMH, KEGG or MetaCyc, so a group may be only a fragment of its pathway.

1. 1D-myo-Inositol 1-phosphate phosphohydrolase, EC 3.1.3.25
   H2O + Inositol 1-phosphate → Phosphate + L-Inositol  (cytosol)
   Genes: RM25_RS01265

2. myo-Inositol-1-phosphate synthase
   Inositol 1-phosphate ⇌ D-glucose-6-phosphate  (cytosol)
   Genes: RM25_RS09350

3. 2-Deoxy-5-keto-D-gluconic acid 6-phosphate Dihydroxyacetone phosphate-lyase, EC 4.1.2.29
   DKHP ⇌ Glycerone-phosphate + 3-Oxopropanoate  (cytosol)
   Genes: RM25_RS08950

4. 1D-myo-Inositol 4-phosphate phosphohydrolase, EC 3.1.3.25
   H2O + Inositol 4-phosphate → Phosphate + L-Inositol  (cytosol)
   Genes: RM25_RS01265

5. 2,4,6/3,5-Pentahydroxycyclohexanone hydro-lyase, EC 4.2.1.44
   2-Inosose → H2O + DKDI  (cytosol)
   Genes: RM25_RS01165 and iolE [RM25_RS08920] and RM25_RS10905

6. 3D-(3,5/4)-Trihydroxycyclohexane-1,2-dione acylhydrolase (decyclizing), EC 3.7.1.-, 3.7.1.22
   H2O + DKDI → H+ + 5-Deoxy glucuronic acid  (cytosol)
   Genes: iolD [RM25_RS08960]

7. 5-Deoxy-glucuranate isomerase, EC 5.3.1.-
   5-Deoxy glucuronic acid ⇌ DKH  (cytosol)
   Genes: iolB [RM25_RS08955]

Genes: RM25_RS01265, RM25_RS09350, RM25_RS08950, iolB, RM25_RS01165, iolE, RM25_RS10905, iolD

Subsystem: Inositol phosphate metabolism